382_genome (pavan-kumar-s/community_modelling): CMP-3-deoxy-D-manno-octulosonate biosynthesis
Organism: an organism or community that the file does not name
4 reactions and 6 genes.

1. D-arabinose-5-phosphate aldose-ketose-isomerase (rxn01117_c0), EC 5.3.1.13
   D-Arabinose5-phosphate ⇌ D-Ribulose5-phosphate  (cytosol)
   Genes: NODE_1_1612698_1613678 or NODE_1_1886243_1887157 or NODE_1_1313719_1314648

2. phosphoenolpyruvate:D-arabinose-5-phosphate C-(1-carboxyvinyl)transferase (phosphate-hydrolysing, 2-carboxy-2-oxoethyl-forming) (rxn02331_c0), EC 2.5.1.55, 4.1.2.16
   H2O + Phosphoenolpyruvate + D-Arabinose5-phosphate → Phosphate + 3-Deoxy-D-manno-octulosonate8-phosphate  (cytosol)
   Genes: NODE_2_421261_422109

3. 3-Deoxy-D-manno-octulosonate-8-phosphate 8-phosphohydrolase (rxn02404_c0), EC 3.1.3.45
   H2O + 3-Deoxy-D-manno-octulosonate8-phosphate → Phosphate + KDO  (cytosol)
   Genes: NODE_1_1887202_1887765

4. CTP:3-deoxy-D-manno-octulosonate cytidylyltransferase (rxn02405_c0), EC 2.7.7.38
   CTP + KDO → PPi + H+ + CMP-KDO  (cytosol)
   Genes: NODE_2_63730_64473

Genes: NODE_1_1612698_1613678, NODE_1_1886243_1887157, NODE_1_1313719_1314648, NODE_2_421261_422109, NODE_1_1887202_1887765, NODE_2_63730_64473